One subsystem of iMR1_799_xml (uditakankananonononono/mega27-02-virtual-cell), a genome-scale metabolic model of Shewanella oneidensis MR-1: 15 reactions and 14 genes.

1. phosphoribosylpyrophosphate synthetase, EC 2.7.6.1
   ATP + alpha-D-Ribose 5-phosphate <-> AMP + H+ + 5-Phospho-alpha-D-ribose 1-diphosphate  (cytosol)
   Genes: SO3837

2. ATP phosphoribosyltransferase, EC 2.4.2.17
   ATP + 5-Phospho-alpha-D-ribose 1-diphosphate -> Diphosphate + 1-(5-Phosphoribosyl)-ATP  (cytosol)
   Genes: SO2074

3. phosphoribosyl-ATP pyrophosphatase, EC 3.6.1.31
   H2O + 1-(5-Phosphoribosyl)-ATP -> H+ + Diphosphate + 1-(5-Phosphoribosyl)-AMP  (cytosol)
   Genes: SO2067

4. phosphoribosyl-AMP cyclohydrolase, EC 3.5.4.19
   H+ + H2O + 1-(5-Phosphoribosyl)-AMP -> 1-(5-Phosphoribosyl)-5-[(5-phosphoribosylamino)methylideneamino]imidazole-4-carboxamide  (cytosol)
   Genes: SO2067

5. 1-(5-phosphoribosyl)-5-[(5-phosphoribosylamino)methylideneamino)imidazole-4-carboxamide isomerase (irreversible)
   1-(5-Phosphoribosyl)-5-[(5-phosphoribosylamino)methylideneamino]imidazole-4-carboxamide -> 5-[(5-phospho-1-deoxyribulos-1-ylamino)methylideneamino]-1-(5-phosphoribosyl)imidazole-4-carboxamide  (cytosol)
   Genes: SO2069

6. Imidazole-glycerol-3-phosphate synthase, EC 2.4.2.-, 4.1.3.-, 4.3.2.
   L-Glutamine + 5-[(5-phospho-1-deoxyribulos-1-ylamino)methylideneamino]-1-(5-phosphoribosyl)imidazole-4-carboxamide -> 5-Amino-1-(5-Phospho-D-ribosyl)imidazole-4-carboxamide + D-erythro-1-(Imidazol-4-yl)glycerol 3-phosphate + L-Glutamate + 2 H+  (cytosol)
   Genes: SO2070 and SO2068

7. imidazoleglycerol-phosphate dehydratase, EC 4.2.1.19
   D-erythro-1-(Imidazol-4-yl)glycerol 3-phosphate + H+ -> H2O + 3-(Imidazol-4-yl)-2-oxopropyl phosphate  (cytosol)
   Genes: SO2071

8. histidinol-phosphate transaminase, EC 2.6.1.9
   L-Glutamate + 3-(Imidazol-4-yl)-2-oxopropyl phosphate -> 2-Oxoglutarate + H+ + L-Histidinol phosphate  (cytosol)
   Genes: SO2072

9. histidinol-phosphatase, EC 3.1.3.15
   H2O + L-Histidinol phosphate -> L-Histidinol + Phosphate  (cytosol)
   Genes: SO2071

10. histidinol dehydrogenase, EC 1.1.1.23
   H2O + L-Histidinol + 2 NAD+ -> 3 H+ + L-Histidine + 2 NADH  (cytosol)
   Genes: SO2073

11. histidase
   L-Histidine -> Ammonium + Urocanate  (cytosol)
   Genes: SO0098

12. urocanase, EC 4.2.1.49
   H2O + Urocanate -> 4-Imidazolone-5-propanoate  (cytosol)
   Genes: SO0097

13. imidazolonepropionase, EC 3.5.2, 3.5.2.7
   4-Imidazolone-5-propanoate + H2O -> N-Formimidoyl-L-glutamate  (cytosol)
   Genes: SO0095

14. formimidoylglutamase, EC 3.5.3.8
   N-Formimidoyl-L-glutamate + H2O -> Formamide + L-Glutamate  (cytosol)
   Genes: SO4198

15. Histidyl-tRNA synthetase, EC 6.1.1.21
   ATP + L-Histidine + tRNA(His) -> AMP + L-Histidyl-tRNA(His) + Diphosphate  (cytosol)
   Genes: SO3311

Subsystem: "Histidine Metabolism"